One subsystem of iJL208 with inactive CHTNDAe (jclachance/iJL208), a genome-scale metabolic model of an organism or community that the file does not name: 5 reactions and 4 genes.

1. Acyl-(acyl carrier protein):phosphate acyltransferase (C18:0)
   H+ + Octadecanoyl-ACP (n-C18:0ACP) + Phosphate → acyl carrier protein + Octadecanoyl-phosphate (n-C18:0)  (cytosol)
   Genes: plsX [Mfl230]

2. Acyl-phosphate:glycerol-3-phosphate acyltransferase (C18:0)
   Glycerol 3-phosphate + Octadecanoyl-phosphate (n-C18:0) → 1-octadecanoyl-sn-glycerol 3-phosphate + H+ + Phosphate  (cytosol)
   Genes: ygiH [Mfl337]

3. 1-octadecanoyl-sn-glycerol 3-phosphate O-acyltransferase (n-C18:0), EC 2.3.1.51
   1-octadecanoyl-sn-glycerol 3-phosphate + Octadecanoyl-ACP (n-C18:0ACP) → acyl carrier protein + 1,2-dioctadecanoyl-sn-glycerol 3-phosphate/Phosphatidic acid  (cytosol)
   Genes: Mfl382

4. Phosphatidate phosphatase
   H2O + 1,2-dioctadecanoyl-sn-glycerol 3-phosphate/Phosphatidic acid ⇌ 1,2-Diacyl-sn-glycerol + Phosphate  (cytosol)

5. NAD-dependent glycerol-3-phosphate dehydrogenase, EC 1.1.1.8, 1.1.1.94
   Glycerol 3-phosphate + NAD+ ⇌ Dihydroxyacetone phosphate + H+ + NADH  (cytosol)
   Genes: gpsA [Mfl200]

Genes: plsX, Mfl382, ygiH, gpsA

Subsystem: Glycerophospholipid Metabolism